Metabolic pathways - Sphaerochaeta associata (part 2 of 5)
KEGG pathway sass01100
Organism: Sphaerochaeta associata (Prokaryotes > Bacteria > Spirochaetota > Sphaerochaeta)
Derived from the reference map by orthology, which does not show that the pathway is active here.

Galactose degradation, Leloir pathway, galactose => alpha-D-glucose-1P (module M00632, complete in this genome)
4. UDP-alpha-D-galactose <=> UDP-glucose. UDP-glucose <=> UDP-alpha-D-galactose (R00291, EC 5.1.3.2). Catalysed by UDP-glucose 4-epimerase: galE (MUG09_10335).

Leucine biosynthesis, 2-oxoisovalerate => 2-oxoisocaproate (module M00432, complete in this genome)
1. 3-Methyl-2-oxobutanoic acid + Acetyl-CoA <=> alpha-Isopropylmalate. alpha-Isopropylmalate + CoA <=> Acetyl-CoA + 3-Methyl-2-oxobutanoic acid + H2O (R01213, EC 2.3.3.13). Catalysed by 2-isopropylmalate synthase: MUG09_05425, cimA (MUG09_05430).
2. alpha-Isopropylmalate => (2R,3S)-3-Isopropylmalate. alpha-Isopropylmalate <=> 2-Isopropylmaleate + H2O (R03968, EC 4.2.1.33). Catalysed by 3-isopropylmalate/(R)-2-methylmalate dehydratase large subunit: leuC (MUG09_05435); 3-isopropylmalate/(R)-2-methylmalate dehydratase small subunit: leuD (MUG09_05440). Then: (2R,3S)-3-Isopropylmalate <=> 2-Isopropylmaleate + H2O (R04001, EC 4.2.1.33). Catalysed by 3-isopropylmalate/(R)-2-methylmalate dehydratase large subunit: leuC; 3-isopropylmalate/(R)-2-methylmalate dehydratase small subunit: leuD.
3. (2R,3S)-3-Isopropylmalate <=> 4-Methyl-2-oxopentanoate. (2R,3S)-3-Isopropylmalate + NAD+ <=> (2S)-2-Isopropyl-3-oxosuccinate + NADH + H+ (R04426, EC 1.1.1.85). Catalysed by 3-isopropylmalate dehydrogenase: leuB (MUG09_05445). Then: 4-Methyl-2-oxopentanoate + CO2 <=> (2S)-2-Isopropyl-3-oxosuccinate (R01652). Non-enzymatic.

Fatty acid biosynthesis, initiation (module M00082, complete in this genome)
1. Acetyl-CoA <=> Malonyl-CoA. ATP + Acetyl-CoA + HCO3- <=> ADP + Orthophosphate + Malonyl-CoA (R00742, EC 6.4.1.2). Catalysed by acetyl-CoA carboxylase, biotin carboxylase subunit: MUG09_02615; acetyl-CoA carboxylase carboxyl transferase subunit alpha: accA (MUG09_02625); acetyl-CoA carboxylase carboxyl transferase subunit beta: MUG09_02620; acetyl-CoA carboxylase biotin carboxyl carrier protein: accB (MUG09_02610).
2. Malonyl-CoA <=> Malonyl-[acyl-carrier protein]. Malonyl-CoA + Acyl-carrier protein <=> CoA + Malonyl-[acyl-carrier protein] (R01626, EC 2.3.1.39). Catalysed by [acyl-carrier-protein] S-malonyltransferase: MUG09_02600.
3. From the substrate of step 1: Acetyl-CoA <=> Acetyl-[acyl-carrier protein]. Reaction R01624. No gene is listed for this step.
4. Acetyl-[acyl-carrier protein] + Malonyl-[acyl-carrier protein] <=> Acetoacetyl-[acp]. Reaction R04355 (fabF), as in step 1 of module M00083.
  Alternative to steps 3-4: Acetyl-CoA + Malonyl-[acyl-carrier protein] <=> Acetoacetyl-[acp]. Acetyl-CoA + Malonyl-[acyl-carrier protein] <=> Acetoacetyl-[acp] + CoA + CO2 (R10707, EC 2.3.1.180). Catalysed by 3-oxoacyl-[acyl-carrier-protein] synthase III: MUG09_02605.

Pyruvate oxidation, pyruvate => acetyl-CoA (module M00307, complete in this genome)
1. Pyruvate + Thiamin diphosphate => 2-(alpha-Hydroxyethyl)thiamine diphosphate. Pyruvate + Thiamin diphosphate <=> 2-(alpha-Hydroxyethyl)thiamine diphosphate + CO2 (R00014, EC 1.2.4.1, 2.2.1.6). Catalysed by pyruvate dehydrogenase E1 component: aceE (MUG09_13055); acetolactate synthase I/II/III large subunit: ilvB; acetolactate synthase I/III small subunit: ilvN.
2. 2-(alpha-Hydroxyethyl)thiamine diphosphate + Enzyme N6-(lipoyl)lysine <=> [Dihydrolipoyllysine-residue acetyltransferase] S-acetyldihydrolipoyllysine + Thiamin diphosphate (R03270, EC 1.2.4.1). Catalysed by pyruvate dehydrogenase E1 component: aceE.
3. [Dihydrolipoyllysine-residue acetyltransferase] S-acetyldihydrolipoyllysine => Acetyl-CoA + Enzyme N6-(dihydrolipoyl)lysine. Acetyl-CoA + Enzyme N6-(dihydrolipoyl)lysine <=> CoA + [Dihydrolipoyllysine-residue acetyltransferase] S-acetyldihydrolipoyllysine (R02569, EC 2.3.1.12). Catalysed by pyruvate dehydrogenase E2 component (dihydrolipoyllysine-residue acetyltransferase): MUG09_12275, MUG09_13050.
  Alternative to steps 1-3: Pyruvate <=> Acetyl-CoA. Pyruvate + CoA + NAD+ <=> Acetyl-CoA + CO2 + NADH + H+ (R00209, EC 1.2.1.104). Catalysed by pyruvate dehydrogenase E1 component: aceE; dihydrolipoyl dehydrogenase: lpdA; pyruvate dehydrogenase E2 component (dihydrolipoyllysine-residue acetyltransferase): MUG09_12275, MUG09_13050. Alternatively: 2 Reduced ferredoxin + Acetyl-CoA + CO2 + 2 H+ <=> 2 Oxidized ferredoxin + Pyruvate + CoA (R01196, EC 1.2.7.1). Catalysed by pyruvate-ferredoxin/flavodoxin oxidoreductase: nifJ (MUG09_00325). Alternatively: Pyruvate + CoA + Oxidized flavodoxin <=> Acetyl-CoA + CO2 + Reduced flavodoxin (R10866, EC 1.2.8.1). Catalysed by pyruvate-ferredoxin/flavodoxin oxidoreductase: nifJ.
4. Enzyme N6-(dihydrolipoyl)lysine <=> Enzyme N6-(lipoyl)lysine. Enzyme N6-(dihydrolipoyl)lysine + NAD+ <=> Enzyme N6-(lipoyl)lysine + NADH + H+ (R07618, EC 1.8.1.4). Catalysed by dihydrolipoyl dehydrogenase: lpdA.

UDP-L-FucNAc biosynthesis, UDP-GlcNAc => UDP-L-FucNAc (module M00923, complete in this genome)
1. UDP-N-acetyl-alpha-D-glucosamine <=> UDP-2-acetamido-2,6-dideoxy-beta-L-arabino-hexos-4-ulose. UDP-N-acetyl-alpha-D-glucosamine <=> UDP-2-acetamido-2,6-dideoxy-beta-L-arabino-hexos-4-ulose + H2O (R09697, EC 4.2.1.115). Catalysed by UDP-N-acetylglucosamine 4,6-dehydratase: MUG09_01990.
2. UDP-2-acetamido-2,6-dideoxy-beta-L-arabino-hexos-4-ulose <=> UDP-2-acetamido-2,6-dideoxy-beta-L-lyxo-4-hexulose (R12553, EC 1.1.1.367). Catalysed by UDP-2-acetamido-2,6-beta-L-arabino-hexul-4-ose reductase: MUG09_01995.
3. UDP-2-acetamido-2,6-dideoxy-beta-L-lyxo-4-hexulose <=> UDP-2-acetamido-2,6-dideoxy-beta-L-talose. UDP-2-acetamido-2,6-dideoxy-beta-L-lyxo-4-hexulose + NADPH + H+ <=> UDP-2-acetamido-2,6-dideoxy-beta-L-talose + NADP+ (R12552, EC 1.1.1.367). Catalysed by UDP-2-acetamido-2,6-beta-L-arabino-hexul-4-ose reductase: MUG09_01995.
4. UDP-2-acetamido-2,6-dideoxy-beta-L-talose <=> UDP-N-acetyl-beta-L-fucosamine (R10676, EC 5.1.3.28). Catalysed by UDP-N-acetyl-L-fucosamine synthase: wecB (MUG09_02000).

Guanine ribonucleotide degradation, GMP => Urate (module M00959, complete in this genome)
1. GMP <=> Guanosine. GMP + H2O <=> Guanosine + Orthophosphate (R01227, EC 3.1.3.5). Catalysed by 5'/3'-nucleotidase: surE.
2. Guanosine <=> Guanine. Guanosine + Orthophosphate <=> Guanine + alpha-D-Ribose 1-phosphate (R02147, EC 2.4.2.1). Catalysed by purine-nucleoside phosphorylase: MUG09_16035; purine-nucleoside phosphorylase: deoD.
3. Guanine <=> Xanthine. Guanine + H2O <=> Xanthine + Ammonia (R01676, EC 3.5.4.3). Catalysed by guanine deaminase: MUG09_06715.
4. Xanthine <=> Urate. Reaction R02103 (xdhA, xdhB, MUG09_13630), as in step 7 of module M00958.

Serine biosynthesis, glycerate-3P => serine (module M00020, complete in this genome)
1. 3-Phospho-D-glycerate <=> 3-Phosphonooxypyruvate. 3-Phospho-D-glycerate + NAD+ <=> 3-Phosphonooxypyruvate + NADH + H+ (R01513, EC 1.1.1.95). Catalysed by D-3-phosphoglycerate dehydrogenase / 2-oxoglutarate reductase: MUG09_04240, MUG09_09220.
2. 3-Phosphonooxypyruvate <=> O-Phospho-L-serine. O-Phospho-L-serine + 2-Oxoglutarate <=> 3-Phosphonooxypyruvate + L-Glutamate (R04173, EC 2.6.1.52). Catalysed by phosphoserine aminotransferase: serC (MUG09_09215).
3. O-Phospho-L-serine <=> L-Serine. O-Phospho-L-serine + H2O <=> L-Serine + Orthophosphate (R00582, EC 3.1.3.3). Catalysed by phosphoserine / homoserine phosphotransferase: thrH.

Proline biosynthesis, glutamate => proline (module M00015, complete in this genome)
1. L-Glutamate <=> L-Glutamyl 5-phosphate. ATP + L-Glutamate <=> ADP + L-Glutamyl 5-phosphate (R00239, EC 2.7.2.11). Catalysed by glutamate 5-kinase: proB (MUG09_09975).
2. L-Glutamyl 5-phosphate <=> L-Glutamate 5-semialdehyde. L-Glutamate 5-semialdehyde + Orthophosphate + NADP+ <=> L-Glutamyl 5-phosphate + NADPH + H+ (R03313, EC 1.2.1.41). Catalysed by glutamate-5-semialdehyde dehydrogenase: MUG09_09980.
3. L-Glutamate 5-semialdehyde <=> (S)-1-Pyrroline-5-carboxylate. L-Glutamate 5-semialdehyde <=> (S)-1-Pyrroline-5-carboxylate + H2O (R03314). Non-enzymatic.
4. (S)-1-Pyrroline-5-carboxylate <=> L-Proline. L-Proline + NADP+ <=> (S)-1-Pyrroline-5-carboxylate + NADPH + H+ (R01251, EC 1.5.1.2). Catalysed by pyrroline-5-carboxylate reductase: proC (MUG09_09945).

Arginine biosynthesis, ornithine => arginine (module M00844, complete in this genome)
1. Carbamoyl phosphate + L-Ornithine <=> L-Citrulline. Carbamoyl phosphate + L-Ornithine <=> Orthophosphate + L-Citrulline (R01398, EC 2.1.3.3). Catalysed by ornithine carbamoyltransferase: argF (MUG09_15375).
2. L-Citrulline + L-Aspartate <=> N-(L-Arginino)succinate. ATP + L-Citrulline + L-Aspartate <=> AMP + Diphosphate + N-(L-Arginino)succinate (R01954, EC 6.3.4.5). Catalysed by argininosuccinate synthase: MUG09_06720.
3. N-(L-Arginino)succinate <=> L-Arginine + Fumarate. N-(L-Arginino)succinate <=> Fumarate + L-Arginine (R01086, EC 4.3.2.1). Catalysed by argininosuccinate lyase: argH (MUG09_10855).

Cysteine biosynthesis, serine => cysteine (module M00021, complete in this genome)
1. L-Serine <=> O-Acetyl-L-serine. L-Serine + Acetyl-CoA <=> O-Acetyl-L-serine + CoA (R00586, EC 2.3.1.30). Catalysed by serine O-acetyltransferase: MUG09_10630.
2. O-Acetyl-L-serine + Hydrogen sulfide <=> L-Cysteine. O-Acetyl-L-serine + Hydrogen sulfide <=> L-Cysteine + Acetate (R00897, EC 2.5.1.47). Catalysed by cysteine synthase: MUG09_10065.

Phosphate acetyltransferase-acetate kinase pathway, acetyl-CoA => acetate (module M00579, complete in this genome)
1. Acetyl-CoA <=> Acetyl phosphate. Acetyl-CoA + Orthophosphate <=> CoA + Acetyl phosphate (R00230, EC 2.3.1.8). Catalysed by phosphate acetyltransferase: pta (MUG09_10655).
2. Acetyl phosphate <=> Acetate. ATP + Acetate <=> ADP + Acetyl phosphate (R00315, EC 2.7.2.1). Catalysed by acetate kinase: MUG09_09350.

CAM (Crassulacean acid metabolism), light (module M00169, complete in this genome)
1. (S)-Malate <=> Pyruvate + CO2. (S)-Malate + NADP+ <=> Pyruvate + CO2 + NADPH + H+ (R00216, EC 1.1.1.40). Catalysed by malate dehydrogenase (oxaloacetate-decarboxylating)(NADP+): MUG09_03725.
2. Pyruvate <=> Phosphoenolpyruvate. ATP + Pyruvate + Orthophosphate <=> AMP + Phosphoenolpyruvate + Diphosphate (R00206, EC 2.7.9.1). Catalysed by pyruvate, orthophosphate dikinase: ppdK (MUG09_07200).

UDP-GlcA/GalA biosynthesis, UDP-Glc => UDP-GlcA => UDP-GalA (module M00999, complete in this genome)
1. UDP-glucose <=> UDP-glucuronate. UDP-glucose + H2O + 2 NAD+ <=> UDP-glucuronate + 2 NADH + 2 H+ (R00286, EC 1.1.1.22). Catalysed by UDPglucose 6-dehydrogenase: MUG09_02285.
2. UDP-glucuronate <=> UDP-D-galacturonate (R01385, EC 5.1.3.6). Catalysed by UDP-glucuronate 4-epimerase: MUG09_10010.

De novo purine biosynthesis, PRPP + glutamine => IMP (module M00048, partly present)
1. 5-Phospho-alpha-D-ribose 1-diphosphate + L-Glutamine <=> 5-Phosphoribosylamine. 5-Phosphoribosylamine + Diphosphate + L-Glutamate <=> L-Glutamine + 5-Phospho-alpha-D-ribose 1-diphosphate + H2O (R01072, EC 2.4.2.14). Catalysed by amidophosphoribosyltransferase: purF (MUG09_11905).
2. 5-Phosphoribosylamine <=> 5'-Phosphoribosylglycinamide. ATP + 5-Phosphoribosylamine + Glycine <=> ADP + Orthophosphate + 5'-Phosphoribosylglycinamide (R04144, EC 6.3.4.13). Catalysed by phosphoribosylamine---glycine ligase: purD (MUG09_11885), purD (MUG09_15015).
3. 5'-Phosphoribosylglycinamide <=> 5'-Phosphoribosyl-N-formylglycinamide. Reaction R04325 or R06974. No gene is listed for this step.
4. 5'-Phosphoribosyl-N-formylglycinamide <=> 2-(Formamido)-N1-(5'-phosphoribosyl)acetamidine. ATP + 5'-Phosphoribosyl-N-formylglycinamide + L-Glutamine + H2O <=> ADP + Orthophosphate + 2-(Formamido)-N1-(5'-phosphoribosyl)acetamidine + L-Glutamate (R04463, EC 6.3.5.3). Catalysed by phosphoribosylformylglycinamidine synthase: MUG09_11880.
5. 2-(Formamido)-N1-(5'-phosphoribosyl)acetamidine <=> Aminoimidazole ribotide. ATP + 2-(Formamido)-N1-(5'-phosphoribosyl)acetamidine <=> ADP + Orthophosphate + Aminoimidazole ribotide (R04208, EC 6.3.3.1). Catalysed by phosphoribosylformylglycinamidine cyclo-ligase: purM (MUG09_11900).
6. Aminoimidazole ribotide <=> 5-Carboxyamino-1-(5-phospho-D-ribosyl)imidazole. Reaction R07404. No gene is listed for this step.
7. 5-Carboxyamino-1-(5-phospho-D-ribosyl)imidazole <=> 1-(5-Phospho-D-ribosyl)-5-amino-4-imidazolecarboxylate (R07405, EC 5.4.99.18). Catalysed by 5-(carboxyamino)imidazole ribonucleotide mutase: purE (MUG09_11915).
8. 1-(5-Phospho-D-ribosyl)-5-amino-4-imidazolecarboxylate <=> 1-(5'-Phosphoribosyl)-5-amino-4-(N-succinocarboxamide)-imidazole. ATP + 1-(5-Phospho-D-ribosyl)-5-amino-4-imidazolecarboxylate + L-Aspartate <=> ADP + Orthophosphate + 1-(5'-Phosphoribosyl)-5-amino-4-(N-succinocarboxamide)-imidazole (R04591, EC 6.3.2.6). Catalysed by phosphoribosylaminoimidazole-succinocarboxamide synthase: MUG09_11910.
9. 1-(5'-Phosphoribosyl)-5-amino-4-(N-succinocarboxamide)-imidazole <=> 1-(5'-Phosphoribosyl)-5-amino-4-imidazolecarboxamide. 1-(5'-Phosphoribosyl)-5-amino-4-(N-succinocarboxamide)-imidazole <=> Fumarate + 1-(5'-Phosphoribosyl)-5-amino-4-imidazolecarboxamide (R04559, EC 4.3.2.2). Catalysed by adenylosuccinate lyase: purB (MUG09_03765).
10. 1-(5'-Phosphoribosyl)-5-amino-4-imidazolecarboxamide <=> 1-(5'-Phosphoribosyl)-5-formamido-4-imidazolecarboxamide. 10-Formyltetrahydrofolate + 1-(5'-Phosphoribosyl)-5-amino-4-imidazolecarboxamide <=> Tetrahydrofolate + 1-(5'-Phosphoribosyl)-5-formamido-4-imidazolecarboxamide (R04560, EC 2.1.2.3). Catalysed by phosphoribosylaminoimidazolecarboxamide formyltransferase / IMP cyclohydrolase: MUG09_11890.
11. 1-(5'-Phosphoribosyl)-5-formamido-4-imidazolecarboxamide <=> IMP. IMP + H2O <=> 1-(5'-Phosphoribosyl)-5-formamido-4-imidazolecarboxamide (R01127, EC 3.5.4.10). Catalysed by phosphoribosylaminoimidazolecarboxamide formyltransferase / IMP cyclohydrolase: MUG09_11890.

Gluconeogenesis, oxaloacetate => fructose-6P (module M00003, partly present)
1. Oxaloacetate <=> Phosphoenolpyruvate. GTP + Oxaloacetate <=> GDP + Phosphoenolpyruvate + CO2 (R00431, EC 4.1.1.32). Catalysed by phosphoenolpyruvate carboxykinase (GTP): MUG09_14570, MUG09_14575. Alternatively: ITP + Oxaloacetate <=> IDP + Phosphoenolpyruvate + CO2 (R00726, EC 4.1.1.32). Catalysed by phosphoenolpyruvate carboxykinase (GTP): MUG09_14570, MUG09_14575.
2. Phosphoenolpyruvate <=> 2-Phospho-D-glycerate. Reaction R00658 (eno), as in step 9 of module M00001.
3. 2-Phospho-D-glycerate <=> 3-Phospho-D-glycerate. Reaction R01518 (gpmI), as in step 8 of module M00001.
4. 3-Phospho-D-glycerate <=> 3-Phospho-D-glyceroyl phosphate. Reaction R01512 (MUG09_02785, MUG09_07975), as in step 7 of module M00001.
5. 3-Phospho-D-glyceroyl phosphate <=> D-Glyceraldehyde 3-phosphate. Reaction R01061 (gap, MUG09_02790), as in step 6 of module M00001. Alternatively: Reaction R01063 (MUG09_02790), as in step 6 of module M00001.
6. D-Glyceraldehyde 3-phosphate <=> Glycerone phosphate. Reaction R01015 (tpiA), as in step 5 of module M00001.
7. Glycerone phosphate + D-Glyceraldehyde 3-phosphate <=> D-Fructose 1,6-bisphosphate. Reaction R01068 (MUG09_10150, MUG09_16185, MUG09_16280), as in step 4 of module M00001.
8. D-Fructose 1,6-bisphosphate <=> D-Fructose 6-phosphate. Reaction R00762. No gene is listed for this step.

Methionine biosynthesis, aspartate => homoserine => methionine (module M00017, partly present)
1. L-Aspartate <=> 4-Phospho-L-aspartate. Reaction R00480 (MUG09_04865, thrA), as in step 1 of module M00018.
2. 4-Phospho-L-aspartate <=> L-Aspartate 4-semialdehyde. Reaction R02291 (MUG09_06225, asd), as in step 2 of module M00018.
3. L-Aspartate 4-semialdehyde <=> L-Homoserine. Reaction R01773 (thrA), as in step 3 of module M00018. Alternatively: Reaction R01775 (thrA), as in step 3 of module M00018.
4. L-Homoserine <=> O-Succinyl-L-homoserine. Succinyl-CoA + L-Homoserine <=> CoA + O-Succinyl-L-homoserine (R01777, EC 2.3.1.46). Catalysed by homoserine O-succinyltransferase/O-acetyltransferase: metA (MUG09_09650).
5. O-Succinyl-L-homoserine <=> L-Cystathionine. Reaction R03260. No gene is listed for this step.
6. From the product of step 3: L-Homoserine <=> O-Phospho-L-homoserine. Reaction R01771 (thrH), as in step 4 of module M00018.
7. O-Phospho-L-homoserine <=> L-Cystathionine. Reaction R13363. No gene is listed for this step.
8. L-Cystathionine <=> L-Homocysteine. L-Cystathionine + H2O <=> L-Homocysteine + Ammonia + Pyruvate (R01286, EC 4.4.1.13). Catalysed by cysteine-S-conjugate beta-lyase: MUG09_12195.
9. L-Homocysteine <=> L-Methionine. 5-Methyltetrahydrofolate + L-Homocysteine <=> Tetrahydrofolate + L-Methionine (R00946, EC 2.1.1.13). Catalysed by 5-methyltetrahydrofolate--homocysteine methyltransferase: metH (MUG09_00175).

Lysine biosynthesis, DAP aminotransferase pathway, aspartate => lysine (module M00527, partly present)
1. L-Aspartate <=> 4-Phospho-L-aspartate. Reaction R00480 (MUG09_04865, thrA), as in step 1 of module M00018.
2. 4-Phospho-L-aspartate <=> L-Aspartate 4-semialdehyde. Reaction R02291 (MUG09_06225, asd), as in step 2 of module M00018.
3. L-Aspartate 4-semialdehyde <=> (2S,4S)-4-Hydroxy-2,3,4,5-tetrahydrodipicolinate. L-Aspartate 4-semialdehyde + Pyruvate <=> (2S,4S)-4-Hydroxy-2,3,4,5-tetrahydrodipicolinate + H2O (R10147, EC 4.3.3.7). Catalysed by 4-hydroxy-tetrahydrodipicolinate synthase: MUG09_00930, MUG09_04255, dapA (MUG09_06260), dapA (MUG09_06275), MUG09_09280, MUG09_14480.
4. (2S,4S)-4-Hydroxy-2,3,4,5-tetrahydrodipicolinate <=> 2,3,4,5-Tetrahydrodipicolinate. 2,3,4,5-Tetrahydrodipicolinate + NAD+ + H2O <=> (2S,4S)-4-Hydroxy-2,3,4,5-tetrahydrodipicolinate + NADH + H+ (R04198, EC 1.17.1.8). Catalysed by 4-hydroxy-tetrahydrodipicolinate reductase: dapB (MUG09_06255), dapB (MUG09_06270). Alternatively: 2,3,4,5-Tetrahydrodipicolinate + NADP+ + H2O <=> (2S,4S)-4-Hydroxy-2,3,4,5-tetrahydrodipicolinate + NADPH + H+ (R04199, EC 1.17.1.8). Catalysed by 4-hydroxy-tetrahydrodipicolinate reductase: dapB.
5. 2,3,4,5-Tetrahydrodipicolinate <=> LL-2,6-Diaminoheptanedioate. LL-2,6-Diaminoheptanedioate + 2-Oxoglutarate <=> 2,3,4,5-Tetrahydrodipicolinate + L-Glutamate + H2O (R07613, EC 2.6.1.83). Catalysed by LL-diaminopimelate aminotransferase: MUG09_06280.
6. LL-2,6-Diaminoheptanedioate <=> meso-2,6-Diaminoheptanedioate. Reaction R02735. No gene is listed for this step.
7. meso-2,6-Diaminoheptanedioate <=> L-Lysine. meso-2,6-Diaminoheptanedioate <=> L-Lysine + CO2 (R00451, EC 4.1.1.20). Catalysed by diaminopimelate decarboxylase: MUG09_06285.

C5 isoprenoid biosynthesis, non-mevalonate pathway (module M00096, partly present)
1. D-Glyceraldehyde 3-phosphate + Pyruvate <=> 1-Deoxy-D-xylulose 5-phosphate. Reaction R05636. No gene is listed for this step.
2. 1-Deoxy-D-xylulose 5-phosphate <=> 2-C-Methyl-D-erythritol 4-phosphate. 2-C-Methyl-D-erythritol 4-phosphate + NADP+ <=> 1-Deoxy-D-xylulose 5-phosphate + NADPH + H+ (R05688, EC 1.1.1.267). Catalysed by 1-deoxy-D-xylulose-5-phosphate reductoisomerase: dxr (MUG09_06800).
3. 2-C-Methyl-D-erythritol 4-phosphate <=> 4-(Cytidine 5'-diphospho)-2-C-methyl-D-erythritol. 2-C-Methyl-D-erythritol 4-phosphate + CTP <=> 4-(Cytidine 5'-diphospho)-2-C-methyl-D-erythritol + Diphosphate (R05633, EC 2.7.7.60). Catalysed by 2-C-methyl-D-erythritol 4-phosphate cytidylyltransferase: MUG09_04475.
4. 4-(Cytidine 5'-diphospho)-2-C-methyl-D-erythritol <=> 2-Phospho-4-(cytidine 5'-diphospho)-2-C-methyl-D-erythritol. 4-(Cytidine 5'-diphospho)-2-C-methyl-D-erythritol + ATP <=> 2-Phospho-4-(cytidine 5'-diphospho)-2-C-methyl-D-erythritol + ADP (R05634, EC 2.7.1.148). Catalysed by 4-diphosphocytidyl-2-C-methyl-D-erythritol kinase: ispE (MUG09_10405).
5. 2-Phospho-4-(cytidine 5'-diphospho)-2-C-methyl-D-erythritol <=> 2-C-Methyl-D-erythritol 2,4-cyclodiphosphate. 2-Phospho-4-(cytidine 5'-diphospho)-2-C-methyl-D-erythritol <=> 2-C-Methyl-D-erythritol 2,4-cyclodiphosphate + CMP (R05637, EC 4.6.1.12). Catalysed by 2-C-methyl-D-erythritol 2,4-cyclodiphosphate synthase: ispF (MUG09_04470).
6. 2-C-Methyl-D-erythritol 2,4-cyclodiphosphate <=> 1-Hydroxy-2-methyl-2-butenyl 4-diphosphate. 2-C-Methyl-D-erythritol 2,4-cyclodiphosphate + 2 Reduced ferredoxin <=> 1-Hydroxy-2-methyl-2-butenyl 4-diphosphate + H2O + 2 Oxidized ferredoxin (R08689, EC 1.17.7.1). Catalysed by (E)-4-hydroxy-3-methylbut-2-enyl-diphosphate synthase: ispG (MUG09_08015). Alternatively: 1-Hydroxy-2-methyl-2-butenyl 4-diphosphate + H2O + Oxidized flavodoxin <=> 2-C-Methyl-D-erythritol 2,4-cyclodiphosphate + Reduced flavodoxin (R10859, EC 1.17.7.3). Catalysed by (E)-4-hydroxy-3-methylbut-2-enyl-diphosphate synthase: ispG.
7. 1-Hydroxy-2-methyl-2-butenyl 4-diphosphate <=> Isopentenyl diphosphate. 1-Hydroxy-2-methyl-2-butenyl 4-diphosphate + 2 Reduced ferredoxin + 2 H+ <=> Isopentenyl diphosphate + 2 Oxidized ferredoxin + H2O (R05884, EC 1.17.7.4). Catalysed by 4-hydroxy-3-methylbut-2-en-1-yl diphosphate reductase: ispH (MUG09_15475).
8. Isopentenyl diphosphate <=> Dimethylallyl diphosphate. Reaction R01123. No gene is listed for this step.

Cobalamin biosynthesis, cobyrinate a,c-diamide => cobalamin (module M00122, partly present)
1. Cob(II)yrinate a,c diamide <=> Adenosyl cobyrinate a,c diamide. 2 ATP + 2 Cob(II)yrinate a,c diamide + [Reduced NADPH---hemoprotein reductase] <=> 2 Triphosphate + 2 Adenosyl cobyrinate a,c diamide + [Oxidized NADPH---hemoprotein reductase] (R12184, EC 2.5.1.17). Catalysed by cob(I)alamin adenosyltransferase: MUG09_10505.
2. Adenosyl cobyrinate a,c diamide <=> Adenosyl cobyrinate hexaamide. Reaction R05225. No gene is listed for this step.
3. Adenosyl cobyrinate hexaamide <=> Adenosyl cobinamide. Reaction R07302. No gene is listed for this step.
4. Adenosyl cobinamide <=> Adenosyl cobinamide phosphate. Adenosyl cobinamide + ATP <=> Adenosyl cobinamide phosphate + ADP (R05221, EC 2.7.1.156). Catalysed by adenosylcobinamide kinase / adenosylcobinamide-phosphate guanylyltransferase: cobU (MUG09_05070). Alternatively: Adenosyl cobinamide + GTP <=> Adenosyl cobinamide phosphate + GDP (R06558, EC 2.7.1.156). Catalysed by adenosylcobinamide kinase / adenosylcobinamide-phosphate guanylyltransferase: cobU.
5. Adenosyl cobinamide phosphate <=> Adenosine-GDP-cobinamide. Adenosyl cobinamide phosphate + GTP <=> Adenosine-GDP-cobinamide + Diphosphate (R05222, EC 2.7.7.62). Catalysed by adenosylcobinamide kinase / adenosylcobinamide-phosphate guanylyltransferase: cobU.
6. New starting compound: Dimethylbenzimidazole <=> N1-(5-Phospho-alpha-D-ribosyl)-5,6-dimethylbenzimidazole. Nicotinate D-ribonucleotide + Dimethylbenzimidazole <=> Nicotinate + N1-(5-Phospho-alpha-D-ribosyl)-5,6-dimethylbenzimidazole + H+ (R04148, EC 2.4.2.21). Catalysed by nicotinate-nucleotide--dimethylbenzimidazole phosphoribosyltransferase: cobT (MUG09_05060).
7. N1-(5-Phospho-alpha-D-ribosyl)-5,6-dimethylbenzimidazole <=> alpha-Ribazole. Reaction R04594. No gene is listed for this step.
8. Adenosine-GDP-cobinamide + alpha-Ribazole <=> Cobamide coenzyme. Cobamide coenzyme + GMP <=> Adenosine-GDP-cobinamide + alpha-Ribazole (R05223, EC 2.7.8.26). Catalysed by adenosylcobinamide-GDP ribazoletransferase: cobS (MUG09_05075).

Pimeloyl-ACP biosynthesis, BioC-BioH pathway, malonyl-ACP => pimeloyl-ACP (module M00572, partly present)
1. Malonyl-[acyl-carrier protein] <=> Malonyl-[acp] methyl ester. Reaction R09543. No gene is listed for this step.
2. Malonyl-[acp] methyl ester <=> 3-Ketoglutaryl-[acp] methyl ester. Malonyl-[acp] methyl ester + Malonyl-[acyl-carrier protein] <=> 3-Ketoglutaryl-[acp] methyl ester + CO2 + Acyl-carrier protein (R10115, EC 2.3.1.179). Catalysed by 3-oxoacyl-[acyl-carrier-protein] synthase II: fabF.
3. 3-Ketoglutaryl-[acp] methyl ester <=> 3-Hydroxyglutaryl-[acp] methyl ester. 3-Ketoglutaryl-[acp] methyl ester + NADPH + H+ <=> 3-Hydroxyglutaryl-[acp] methyl ester + NADP+ (R10116, EC 1.1.1.100). Catalysed by 3-oxoacyl-[acyl-carrier protein] reductase: fabG, MUG09_09285, MUG09_13870, MUG09_16025.
4. 3-Hydroxyglutaryl-[acp] methyl ester <=> Enoylglutaryl-[acp] methyl ester. 3-Hydroxyglutaryl-[acp] methyl ester <=> Enoylglutaryl-[acp] methyl ester + H2O (R10117, EC 4.2.1.59). Catalysed by 3-hydroxyacyl-[acyl-carrier-protein] dehydratase: fabZ.
5. Enoylglutaryl-[acp] methyl ester <=> Glutaryl-[acp] methyl ester. Reaction R10118. No gene is listed for this step.
6. Glutaryl-[acp] methyl ester <=> 3-Ketopimeloyl-[acp] methyl ester. Glutaryl-[acp] methyl ester + Malonyl-[acyl-carrier protein] <=> 3-Ketopimeloyl-[acp] methyl ester + CO2 + Acyl-carrier protein (R10119, EC 2.3.1.179). Catalysed by 3-oxoacyl-[acyl-carrier-protein] synthase II: fabF.
7. 3-Ketopimeloyl-[acp] methyl ester <=> 3-Hydroxypimeloyl-[acp] methyl ester. 3-Ketopimeloyl-[acp] methyl ester + NADPH + H+ <=> 3-Hydroxypimeloyl-[acp] methyl ester + NADP+ (R10120, EC 1.1.1.100). Catalysed by 3-oxoacyl-[acyl-carrier protein] reductase: fabG, MUG09_09285, MUG09_13870, MUG09_16025.
8. 3-Hydroxypimeloyl-[acp] methyl ester <=> Enoylpimeloyl-[acp] methyl ester. 3-Hydroxypimeloyl-[acp] methyl ester <=> Enoylpimeloyl-[acp] methyl ester + H2O (R10121, EC 4.2.1.59). Catalysed by 3-hydroxyacyl-[acyl-carrier-protein] dehydratase: fabZ.
9. Enoylpimeloyl-[acp] methyl ester <=> Pimeloyl-[acyl-carrier protein] methyl ester. Reaction R10122. No gene is listed for this step.
10. Pimeloyl-[acyl-carrier protein] methyl ester <=> Pimeloyl-[acyl-carrier protein]. Reaction R09725. No gene is listed for this step.

Pyrimidine deoxyribonucleotide biosynthesis, UDP => dTTP (module M00938, partly present)
1. UDP <=> dUDP. dUDP + Thioredoxin disulfide + H2O <=> Thioredoxin + UDP (R02018, EC 1.17.4.1). Catalysed by ribonucleoside-diphosphate reductase alpha chain: MUG09_00315.
2. dUDP <=> dUTP. Reaction R02331. No gene is listed for this step.
3. dUTP <=> dUMP. dUTP + H2O <=> dUMP + Diphosphate (R02100, EC 3.6.1.23). Catalysed by dUTP diphosphatase: dut (MUG09_07725).
4. dUMP <=> dTMP. 5,10-Methylenetetrahydrofolate + dUMP + NADPH + H+ <=> Tetrahydrofolate + dTMP + NADP+ (R06613, EC 2.1.1.148). Catalysed by thymidylate synthase (FAD): thyX (MUG09_04500).
5. dTMP <=> dTDP. ATP + dTMP <=> ADP + dTDP (R02094, EC 2.7.4.9). Catalysed by dTMP kinase: tmk (MUG09_07805).
6. dTDP <=> dTTP. Reaction R02093. No gene is listed for this step.

UDP-MurNAc biosynthesis, Fru-6P => UDP-MurNAc (module M00995, partly present)
1. D-Fructose 6-phosphate <=> D-Glucosamine 6-phosphate. L-Glutamine + D-Fructose 6-phosphate <=> L-Glutamate + D-Glucosamine 6-phosphate (R00768, EC 2.6.1.16). Catalysed by glutamine---fructose-6-phosphate transaminase (isomerizing): glmS (MUG09_07640).
2. D-Glucosamine 6-phosphate <=> alpha-D-Glucosamine 1-phosphate. Reaction R02060. No gene is listed for this step.
3. alpha-D-Glucosamine 1-phosphate <=> N-Acetyl-alpha-D-glucosamine 1-phosphate. Reaction R05332. No gene is listed for this step.
4. N-Acetyl-alpha-D-glucosamine 1-phosphate <=> UDP-N-acetyl-alpha-D-glucosamine. Reaction R00416. No gene is listed for this step.
5. UDP-N-acetyl-alpha-D-glucosamine <=> UDP-N-acetyl-3-(1-carboxyvinyl)-D-glucosamine. Phosphoenolpyruvate + UDP-N-acetyl-alpha-D-glucosamine <=> UDP-N-acetyl-3-(1-carboxyvinyl)-D-glucosamine + Orthophosphate (R00660, EC 2.5.1.7). Catalysed by UDP-N-acetylglucosamine 1-carboxyvinyltransferase: murA (MUG09_00075).
6. UDP-N-acetyl-3-(1-carboxyvinyl)-D-glucosamine <=> UDP-N-acetylmuramate. UDP-N-acetylmuramate + NAD+ <=> UDP-N-acetyl-3-(1-carboxyvinyl)-D-glucosamine + NADH + H+ (R03191, EC 1.3.1.98). Catalysed by UDP-N-acetylmuramate dehydrogenase: murB (MUG09_09340). Alternatively: UDP-N-acetylmuramate + NADP+ <=> UDP-N-acetyl-3-(1-carboxyvinyl)-D-glucosamine + NADPH + H+ (R03192, EC 1.3.1.98). Catalysed by UDP-N-acetylmuramate dehydrogenase: murB.

Adenine ribonucleotide biosynthesis, IMP => ADP,ATP (module M00049, partly present)
1. IMP <=> N6-(1,2-Dicarboxyethyl)-AMP. GTP + IMP + L-Aspartate <=> GDP + Orthophosphate + N6-(1,2-Dicarboxyethyl)-AMP (R01135, EC 6.3.4.4). Catalysed by adenylosuccinate synthase: MUG09_03850.
2. N6-(1,2-Dicarboxyethyl)-AMP <=> AMP. N6-(1,2-Dicarboxyethyl)-AMP <=> Fumarate + AMP (R01083, EC 4.3.2.2). Catalysed by adenylosuccinate lyase: purB.
3. AMP <=> ADP. ATP + AMP <=> 2 ADP (R00127, EC 2.7.4.3). Catalysed by adenylate kinase: MUG09_08155.
4. ADP <=> ATP. Reaction R00331. No gene is listed for this step.

Guanine ribonucleotide biosynthesis, IMP => GDP,GTP (module M00050, partly present)
1. IMP <=> Xanthosine 5'-phosphate. IMP + NAD+ + H2O <=> Xanthosine 5'-phosphate + NADH + H+ (R01130, EC 1.1.1.205). Catalysed by IMP dehydrogenase: MUG09_08140.
2. Xanthosine 5'-phosphate <=> GMP. ATP + Xanthosine 5'-phosphate + Ammonia <=> AMP + Diphosphate + GMP (R01230, EC 6.3.5.2). Catalysed by GMP synthase (glutamine-hydrolysing): guaA (MUG09_04850). Alternatively: ATP + Xanthosine 5'-phosphate + L-Glutamine + H2O <=> AMP + Diphosphate + GMP + L-Glutamate (R01231, EC 6.3.5.2). Catalysed by GMP synthase (glutamine-hydrolysing): guaA.
3. GMP <=> GDP. Reaction R00332. No gene is listed for this step.
4. GDP <=> GTP. Reaction R00330. No gene is listed for this step.

Pyrimidine ribonucleotide biosynthesis, UMP => UDP/UTP,CDP/CTP (module M00052, partly present)
1. UMP <=> UDP. ATP + UMP <=> ADP + UDP (R00158, EC 2.7.4.22). Catalysed by uridylate kinase: pyrH (MUG09_11460).
2. UDP <=> UTP. Reaction R00156. No gene is listed for this step.
3. UTP <=> CTP. ATP + UTP + Ammonia <=> ADP + Orthophosphate + CTP (R00571, EC 6.3.4.2). Catalysed by CTP synthase: MUG09_00520. Alternatively: ATP + UTP + L-Glutamine + H2O <=> ADP + Orthophosphate + CTP + L-Glutamate (R00573, EC 6.3.4.2). Catalysed by CTP synthase: MUG09_00520.
4. CTP <=> CDP. Reaction R00570. No gene is listed for this step.

C1-unit interconversion, prokaryotes (module M00140, partly present)
1. Tetrahydrofolate <=> 5,10-Methylenetetrahydrofolate. 5,10-Methylenetetrahydrofolate + Glycine + H2O <=> Tetrahydrofolate + L-Serine (R00945, EC 2.1.2.1). Catalysed by glycine hydroxymethyltransferase: MUG09_11600.
2. 5,10-Methylenetetrahydrofolate <=> 5,10-Methenyltetrahydrofolate. 5,10-Methylenetetrahydrofolate + NADP+ <=> 5,10-Methenyltetrahydrofolate + NADPH (R01220, EC 1.5.1.5). Catalysed by methylenetetrahydrofolate dehydrogenase (NADP+) / methenyltetrahydrofolate cyclohydrolase: folD (MUG09_07890).
3. 5,10-Methenyltetrahydrofolate <=> 10-Formyltetrahydrofolate. 5,10-Methenyltetrahydrofolate + H2O <=> 10-Formyltetrahydrofolate + H+ (R01655, EC 3.5.4.9). Catalysed by methylenetetrahydrofolate dehydrogenase (NADP+) / methenyltetrahydrofolate cyclohydrolase: folD.
4. 10-Formyltetrahydrofolate <=> Tetrahydrofolate. Reaction R00943. No gene is listed for this step.

Coenzyme A biosynthesis, pantothenate => CoA (module M00120, partly present)
1. Pantothenate <=> D-4'-Phosphopantothenate. ATP + Pantothenate <=> ADP + D-4'-Phosphopantothenate (R03018, EC 2.7.1.33). Catalysed by type III pantothenate kinase: MUG09_07240.
2. D-4'-Phosphopantothenate <=> (R)-4'-Phosphopantothenoyl-L-cysteine. Reaction R04230 or R04231. No gene is listed for this step.
3. (R)-4'-Phosphopantothenoyl-L-cysteine <=> Pantetheine 4'-phosphate. Reaction R03269. No gene is listed for this step.
4. Pantetheine 4'-phosphate <=> Dephospho-CoA. ATP + Pantetheine 4'-phosphate <=> Diphosphate + Dephospho-CoA (R03035, EC 2.7.7.3). Catalysed by pantetheine-phosphate adenylyltransferase: coaD (MUG09_07315).
5. Dephospho-CoA <=> CoA. ATP + Dephospho-CoA <=> ADP + CoA (R00130, EC 2.7.1.24). Catalysed by dephospho-CoA kinase: coaE (MUG09_04715).

Isoleucine biosynthesis, pyruvate => 2-oxobutanoate (module M00535, partly present)
1. Pyruvate <=> (R)-2-Methylmalate. Reaction R07399. No gene is listed for this step.
2. (R)-2-Methylmalate <=> 2-Methylmaleate. (R)-2-Methylmalate <=> 2-Methylmaleate + H2O (R03896, EC 4.2.1.35). Catalysed by 3-isopropylmalate/(R)-2-methylmalate dehydratase large subunit: leuC; 3-isopropylmalate/(R)-2-methylmalate dehydratase small subunit: leuD.
